Lactobacillus johnsonii strain UMNLJ22 (Tjmoutinho/Lactobacillus): Propanoate metabolism
Organism: Lactobacillus johnsonii
5 reactions and 8 genes.
The model file names no subsystems; reactions are grouped by the subsystem or pathway that their identifiers have in BiGG, VMH, KEGG or MetaCyc, so a group may be only a fragment of its pathway.

1. Malonyl-CoA:pyruvate carboxytransferase (rxn00258_c), EC 2.1.3.1
   Pyruvate + Malonyl-CoA <-> Acetyl-CoA + Oxaloacetate  (cytosol)
   Genes: 33959_._306_._peg_._1340

2. (S)-2-Methyl-3-oxopropanoyl-CoA:pyruvate carboxyltransferase (rxn00678_c), EC 2.1.3.1
   Pyruvate + D-methylmalonyl-CoA <-> Oxaloacetate + Propionyl-CoA  (cytosol)
   Genes: 33959_._306_._peg_._1340

3. propanoyl-CoA:phosphate propanoyltransferase (rxn00670_c), EC 2.3.1.-, 2.3.1.222, 2.3.1.8
   Phosphate + Propionyl-CoA <-> CoA + Propionyl phosphate  (cytosol)
   Genes: 33959_._306_._peg_._1783

4. ATP:propanoate phosphotransferase (rxn00985_c), EC 2.7.2.1, 2.7.2.15
   ATP + Propionate <-> ADP + Propionyl phosphate  (cytosol)
   Genes: 33959_._306_._peg_._1755 or 33959_._306_._peg_._946

5. 2-Hydroxybutyrate:NAD+ oxidoreductase (rxn00741_c), EC 1.1.1.27
   NAD + 2-Hydroxybutyrate <-> NADH + H+ + 2-Oxobutyrate  (cytosol)
   Genes: 33959_._306_._peg_._1283 or 33959_._306_._peg_._381 or 33959_._306_._peg_._777 or 33959_._306_._peg_._78